Inositol phosphate metabolism in Streptococcus pneumoniae GA41277
Subsystem of AGORA2 Streptococcus pneumoniae GA41277, a genome-scale metabolic model of Streptococcus pneumoniae GA41277, version 2.01. It holds 3 reactions and 1 gene.

1. Myo-Inositol 1-Phosphatase, EC 3.1.3.25
   Water + 1D-myo-inositol 1-phosphate(2-) → myo-inositol + hydrogenphosphate  (cytosol)
   Genes: SPAR67_RS10140

2. Myo-Inositol 3-Phosphatase, EC 3.1.3.25
   Water + 1D-myo-inositol 3-phosphate(2-) → myo-inositol + hydrogenphosphate  (cytosol)
   Genes: SPAR67_RS10140

3. Myo-Inositol 4-Phosphatase, EC 3.1.3.25
   Water + 1D-myo-inositol 4-phosphate(2-) → myo-inositol + hydrogenphosphate  (cytosol)
   Genes: SPAR67_RS10140